One subsystem of AGORA2 Helicobacter pylori Hp H 42, a genome-scale metabolic model of Helicobacter pylori Hp H 42, version 2.01: 11 reactions and 19 genes.
Reactions are grouped by the subsystem they have in other AGORA2 strains.

1. Amide hydrolase
   Amide + Water ⇌ R total + Ammonium  (cytoplasm)
   Genes: AYS20_RS04160

2. cyclic 2,3-diphosphoglycerate synthase
   2,3-bisphosphonato-D-glycerate(5-) + ATP + proton ⇌ ADP + Cyclic 2,3-bisphospho-D-glycerate + hydrogenphosphate  (cytoplasm)
   Genes: AYS20_RS02230

3. D-Glyceraldehyde 3-phosphate phosphatase
   L-arginine + Glyceraldehyde 3-phosphate ⇌ proton + L-N2-(2-Carboxyethyl)arginine + hydrogenphosphate  (cytoplasm)
   Genes: AYS20_RS03220 or WP_000346481.1

4. Carboxylic Acid Dissociation, EC 4.2.1.1
   Carbon dioxide + Water ⇌ proton + Bicarbonate  (cytoplasm)
   Genes: WP_001882289.1 or WP_000387112.1 or AYS20_RS06160 or AYS20_RS00140 or WP_000650152.1
   MetaNetX MNXR2856

5. S-Adenosyl-L-Methionine:tRNA Guanine N7-Methyltransferase;, EC 2.1.1.33
   tRNA-Containing-N7-Methylguanine + S-Adenosyl-L-homocysteine + proton ⇌ tRNA-Guanine + S-Adenosyl-L-methionine  (cytoplasm)
   Genes: WP_001050889.1 or WP_025445037.1
   Rhea 42711; KEGG R00600

6. Aminoacyl-tRNA Aminoacylhydrolase, EC 3.1.1.29
   N-Substituted-Aminoacyl-tRNA + Water → N-Substituted-Amino-Acid + tRNA  (cytoplasm)
   Genes: AYS20_RS02465
   Rhea 54451; KEGG R04238

7. alcohol:NAD+ oxidoreductase
   2-Hydroxymethylnaphthalene + Nicotinamide adenine dinucleotide ⇌ 2-Naphthaldehyde + proton + Nicotinamide adenine dinucleotide - reduced  (cytoplasm)
   Genes: AYS20_RS03580 or AYS20_RS07195

8. alcohol:NAD+ oxidoreductase
   1-Hydroxymethylnaphthalene + Nicotinamide adenine dinucleotide ⇌ 1-Naphthaldehyde + proton + Nicotinamide adenine dinucleotide - reduced  (cytoplasm)
   Genes: AYS20_RS07195 or AYS20_RS03580

9. primary_alcohol:NAD+ oxidoreductase
   Primary alcohol + Nicotinamide adenine dinucleotide ⇌ Aldehyde + proton + Nicotinamide adenine dinucleotide - reduced  (cytoplasm)
   Genes: AYS20_RS07195 or AYS20_RS03580

10. Peroxidase (Multiple Substrates), EC 1.11.1.21, 1.11.1.6, 1.11.1.7
   Hydrogen peroxide + methanol → formaldehyde + 2 Water  (cytoplasm)
   Genes: AYS20_RS04755 or AYS20_RS02395 or WP_000247355.1 or WP_000719580.1 or WP_000961634.1
   Rhea 30694; KEGG R00602; MetaNetX MNXR103159

11. Secondary_alcohol:NAD+ oxidoreductase
   Secondary alcohol + Nicotinamide adenine dinucleotide ⇌ proton + Ketone + Nicotinamide adenine dinucleotide - reduced  (cytoplasm)
   Genes: AYS20_RS03580 or AYS20_RS07195

Subsystem: Miscellaneous